Histidine metabolism in Hyphomonas neptunium (strain ATCC 15444)
Subsystem of Path2Models BMID000000141959, a genome-scale metabolic model of Hyphomonas neptunium (strain ATCC 15444). It holds 19 reactions and 31 genes.
The model assigns no subsystems; reactions are grouped by the KEGG pathway of their KEGG reaction, so a group may be only a fragment of its pathway. Arrows are two-way because the pipeline did not curate directions.

1. 4-imidazolone-5-propanoate amidohydrolase (MNXR55662_i), EC 3.5.2.7
   H(+) + H2O + 4-Imidazolone-5-propanoate <-> H(+) + N-formimidoyl-L-glutamate(1-)  (intracellular)
   Genes: HNE_2395 or MetaCyc_GI69_2396_MONOMER

2. N-Formimino-L-glutamate iminohydrolase (MNXR2274_i), EC 3.5.3.13
   H2O + N-formimidoyl-L-glutamate(1-) <-> N-formyl-L-glutamate(2-) + NH4(+)  (intracellular)
   Genes: HNE_2394 or MetaCyc_GI69_2395_MONOMER

3. N-Formyl-L-glutamate amidohydrolase (MNXR31971_i), EC 3.5.1.68
   formate + L-glutamate <-> N-formyl-L-glutamate(2-) + H2O  (intracellular)
   Genes: HNE_2397 or MetaCyc_GI69_228_MONOMER or MetaCyc_GI69_2398_MONOMER

4. L-histidine ammonia-lyase (urocanate-forming) (MNXR2963_i), EC 4.3.1.3
   NH4(+) + trans-urocanate <-> L-histidine zwitterion  (intracellular)
   Genes: HNE_2396 or MetaCyc_GI69_2397_MONOMER

5. L-histidinal:NAD+ oxidoreductase (MNXR59227_i), EC 1.1.1.23
   H2O + L-histidinal + NAD(+) <-> 2 H(+) + NADH(2-) + L-histidine zwitterion  (intracellular)
   Genes: HNE_1346 or MetaCyc_GI69_1346_MONOMER

6. Imidazole acetaldehyde:NAD+ oxidoreductase (MNXR3098_i), EC 1.2.1.3
   2 H(+) + NADH(2-) + imidazole-4-acetate <-> imidazole-4-acetaldehyde + H2O + NAD(+)  (intracellular)
   Genes: HNE_3109

7. L-Histidinol:NAD+ oxidoreductase (MNXR58251_i), EC 1.1.1.23
   H(+) + NADH(2-) + L-histidinal <-> L-histidinol(1+) + NAD(+)  (intracellular)
   Genes: HNE_1346 or MetaCyc_GI69_1346_MONOMER

8. L-Histidinol-phosphate phosphohydrolase (MNXR2969_i), EC 3.1.3.15
   L-histidinol(1+) + phosphate <-> L-histidinol phosphate(1-) + H2O  (intracellular)
   Genes: MetaCyc_GI69_73_MONOMER

9. 5-Amino-2-oxopentanoate:2-oxoglutarate aminotransferase (MNXR31722_i), EC 2.6.1.9
   3-(imidazol-4-yl)-2-oxopropyl phosphate(2-) + L-glutamate <-> L-histidinol phosphate(1-) + 2-oxoglutarate  (intracellular)
   Genes: HNE_0095 or HNE_1125 or MetaCyc_GI69_1125_MONOMER

10. R00270 (MNXR14553_i)
   H(+) + H2O + 4-oxoglutaramate <-> H(+) + NH4(+) + 2-oxoglutarate  (intracellular)

11. N-Formimino-L-glutamate formiminohydrolase (MNXR33152_i), EC 3.5.3.8
   H2O + N-formimidoyl-L-glutamate(1-) <-> formamide + L-glutamate  (intracellular)

12. R04558 (MNXR31741_i), EC 2.4.2.-, 4.1.3.-
   H(+) + D-erythro-1-(imidazol-4-yl)glycerol 3-phosphate(2-) + 5-amino-1-(5-phospho-D-ribosyl)imidazole-4-carboxamide(2-) + L-glutamate <-> 5-[(5-phospho-1-deoxy-D-ribulos-1-ylimino)methylamino]-1-(5-phospho-D-ribosyl)imidazole-4-carboxamide + L-glutamine zwitterion  (intracellular)
   Genes: HNE_0066 or HNE_0071 or MetaCyc_GI69_71_MONOMER

13. N-(5'-Phospho-D-ribosylformimino)-5-amino-1- (5''-phospho-D-ribosyl)-4-imidazolecarboxamide ketol-isomerase (MNXR4439_i), EC 5.3.1.16
   1-(5-phospho-D-ribosyl)-5-[(5-phospho-D-ribosylamino)methylideneamino]imidazole-4-carboxamide(4-) <-> 5-[(5-phospho-1-deoxy-D-ribulos-1-ylimino)methylamino]-1-(5-phospho-D-ribosyl)imidazole-4-carboxamide  (intracellular)
   Genes: HNE_0070 or MetaCyc_GI69_70_MONOMER

14. 4,5-Dihydro-4-oxo-5-imidazolepropanoate hydro-lyase (MNXR56038_i), EC 4.2.1.49
   H(+) + 4-Imidazolone-5-propanoate <-> H(+) + H2O + trans-urocanate  (intracellular)
   Genes: HNE_2398 or MetaCyc_GI69_2399_MONOMER

15. 1-(5-phospho-D-ribosyl)-ATP:diphosphate phospho-alpha-D-ribosyl-transferase (MNXR55088_i), EC 2.4.2.17
   ATP + 5-phosphoribosyl diphosphate <-> diphosphate(3-) + 1-(5-phospho-D-ribosyl)-ATP  (intracellular)
   Genes: HNE_0578 or HNE_0579 or MetaCyc_GI69_579_MONOMER

16. Phosphoribosyl-ATP pyrophosphohydrolase (MNXR4426_i), EC 3.6.1.31
   H(+) + diphosphate(3-) + 1-(5-phosphoribosyl)-5'-AMP <-> 1-(5-phospho-D-ribosyl)-ATP + H2O  (intracellular)
   Genes: HNE_0064 or MetaCyc_GI69_64_MONOMER

17. D-erythro-1-(Imidazol-4-yl)glycerol 3-phosphate hydro-lyase (MNXR3090_i), EC 4.2.1.19
   3-(imidazol-4-yl)-2-oxopropyl phosphate(2-) + H2O <-> D-erythro-1-(imidazol-4-yl)glycerol 3-phosphate(2-)  (intracellular)
   Genes: HNE_0073 or MetaCyc_GI69_73_MONOMER

18. 1-(5-phospho-D-ribosyl)-AMP 1,6-hydrolase (MNXR4424_i), EC 3.5.4.19
   1-(5-phospho-D-ribosyl)-5-[(5-phospho-D-ribosylamino)methylideneamino]imidazole-4-carboxamide(4-) <-> 1-(5-phosphoribosyl)-5'-AMP + H2O  (intracellular)
   Genes: HNE_3376 or MetaCyc_GI69_3377_MONOMER

19. R04282 (MNXR59621_i)
   H(+) + H2O + 4-Imidazolone-5-propanoate <-> H(+) + formyl-isoglutamine  (intracellular)